P3_G9 (Mvgnu/glyclact): Pyrimidine metabolism
Organism: an organism or community that the file does not name
7 reactions and 6 genes.
The model file names no subsystems; reactions are grouped by the subsystem or pathway that their identifiers have in BiGG, VMH, KEGG or MetaCyc, so a group may be only a fragment of its pathway.

1. DCMP deaminase, EC 3.5.4.12
   DCMP + H2O + H+ → DUMP + Ammonium  (cytosol)
   Genes: FAFGDGMC_02807

2. Dihydropyrimidinase, EC 3.5.2.2
   5,6-dihydrouracil + H2O → N-Carbamoyl-beta-alanine + H+  (cytosol)
   Genes: FAFGDGMC_04401

3. Beta-ureidopropionase, EC 3.5.1.6
   N-Carbamoyl-beta-alanine + H2O + 2 H+ → Beta-Alanine + CO2 + Ammonium  (cytosol)
   Genes: FAFGDGMC_00232

4. Pyrimidine-nucleoside phosphorylase (cytosine), EC 2.4.2.2
   Cytosine + Alpha-D-Ribose 1-phosphate ⇌ Cytidine + Phosphate  (cytosol)
   Genes: FAFGDGMC_05830

5. ITP:cytidine 5'-phosphotransferase, EC 2.7.1.48
   Cytidine + ITP → CMP + H+ + IDP  (cytosol)
   Genes: FAFGDGMC_00772

6. Pyruvate kinase(5), EC 2.7.1.40
   H+ + IDP + Phosphoenolpyruvate → ITP + Pyruvate  (cytosol)
   Genes: FAFGDGMC_06295

7. Uridine kinase (ITP:Uridine), EC 2.7.1.48
   ITP + Uridine → H+ + IDP + UMP  (cytosol)
   Genes: FAFGDGMC_00772

Genes: FAFGDGMC_00232, FAFGDGMC_02807, FAFGDGMC_04401, FAFGDGMC_00772, FAFGDGMC_06295, FAFGDGMC_05830